Glyoxylate and dicarboxylate metabolism in Yersinia ruckeri
Subsystem of KBase model GCF_000964565.1, a genome-scale metabolic model of Yersinia ruckeri. It holds 9 reactions and 12 genes.
The model file names no subsystems; reactions are grouped by the subsystem or pathway that their identifiers have in BiGG, VMH, KEGG or MetaCyc, so a group may be only a fragment of its pathway.

1. isocitrate glyoxylate-lyase (succinate-forming), EC 4.1.3.1
   Isocitrate ⇌ Succinate + Glyoxalate  (cytosol)
   Genes: UGYR_RS08650

2. Glycolate:NADP+ oxidoreductase, EC 1.1.1.26, 1.1.1.79
   NADP + Glycolate ⇌ NADPH + Glyoxalate + H+  (cytosol)
   Genes: UGYR_RS00865

3. Glycolate:NAD+ oxidoreductase, EC 1.1.1.26, 1.1.1.29, 1.1.99.14
   NAD + Glycolate ⇌ NADH + Glyoxalate + H+  (cytosol)
   Genes: UGYR_RS00865

4. 4-hydroxy-2-oxoglutarate glyoxylate-lyase (pyruvate-forming), EC 4.1.3.16, 4.1.3.42
   4-Hydroxy-2-oxoglutarate ⇌ Pyruvate + Glyoxalate  (cytosol)
   Genes: UGYR_RS01045

5. hydrogen-peroxide:hydrogen-peroxide oxidoreductase, EC 1.11.1.21, 1.11.1.6
   2 H2O2 → 2 H2O + O2  (cytosol)
   Genes: UGYR_RS04695 and UGYR_RS08915

6. 10-Formyltetrahydrofolate amidohydrolase, EC 3.5.1.10
   H2O + 10-Formyltetrahydrofolate → Formate + H+ + Tetrahydrofolate  (cytosol)
   Genes: UGYR_RS01295

7. Formate:NAD+ oxidoreductase, EC 1.17.1.9, 1.2.1.2
   NAD + Formate → NADH + CO2  (cytosol)
   Genes: (UGYR_RS10540 and UGYR_RS10535) or UGYR_RS10550 or UGYR_RS10545 or UGYR_RS10530

8. 2-Phosphoglycolate phosphohydrolase, EC 3.1.3.18
   H2O + 2-Phosphoglycolate → Phosphate + Glycolate  (cytosol)
   Genes: UGYR_RS11095

9. glycolaldehyde:NAD+ oxidoreductase, EC 1.2.1.21
   H2O + NAD + Glycolaldehyde → NADH + 2 H+ + Glycolate  (cytosol)